Exchange/demand reaction in Bacillus cereus Rock4 2
Subsystem of AGORA2 Bacillus cereus Rock4 2, a genome-scale metabolic model of Bacillus cereus Rock4 2, version 2.01. It holds 198 reactions and 127 genes.

1. Demand for ATP, Cytosolic
   ATP + H2O => ADP + H+ + phosphate  (cytosol)

2. DNA replication
   => DNA replication  (cytosol)
   Genes: (BCERE0023_RS00020 or BCERE0023_RS12750) and BCERE0023_RS17315 and BCERE0023_RS20160 and BCERE0023_RS01795 and unknown gene and (WP_001286963.1 or BCERE0023_RS19185) and unknown gene and BCERE0023_RS19005 and BCERE0023_RS00015 and unknown gene and BCERE0023_RS21395 and (BCERE0023_RS27640 or BCERE0023_RS11165 or BCERE0023_RS18205 or BCERE0023_RS07405) and BCERE0023_RS00070 and (BCERE0023_RS21090 or BCERE0023_RS00830 or WP_000528221.1) and (WP_000375170.1 or BCERE0023_RS20170) and BCERE0023_RS22615 and BCERE0023_RS22745 and BCERE0023_RS19110 and (WP_001282864.1 or BCERE0023_RS00045) and BCERE0023_RS01790 and BCERE0023_RS17310 and unknown gene and (WP_000982014.1 or WP_000981961.1 or BCERE0023_RS10260 or BCERE0023_RS26755)

3. Protein biosynthesis
   => Protein biosynthesis  (cytosol)
   Genes: BCERE0023_RS00620 and unknown gene and BCERE0023_RS00660 and BCERE0023_RS00615 and BCERE0023_RS22000 and BCERE0023_RS01860 and BCERE0023_RS00600 and BCERE0023_RS00480 and unknown genes and BCERE0023_RS00385 and unknown gene and BCERE0023_RS22775 and BCERE0023_RS18740 and BCERE0023_RS00530 and BCERE0023_RS26065 and BCERE0023_RS00755 and BCERE0023_RS00110 and BCERE0023_RS00595 and BCERE0023_RS21490 and BCERE0023_RS00635 and BCERE0023_RS01865 and BCERE0023_RS00720 and BCERE0023_RS22065 and BCERE0023_RS00805 and BCERE0023_RS21570 and BCERE0023_RS26760 and BCERE0023_RS00010 and BCERE0023_RS00675 and BCERE0023_RS19060 and BCERE0023_RS00630 and BCERE0023_RS23385 and BCERE0023_RS22075 and BCERE0023_RS00650 and BCERE0023_RS00685 and BCERE0023_RS00655 and BCERE0023_RS19130 and BCERE0023_RS22840 and BCERE0023_RS22770 and BCERE0023_RS00800 and BCERE0023_RS00570 and BCERE0023_RS00465 and BCERE0023_RS00740 and BCERE0023_RS19215 and BCERE0023_RS00195 and (BCERE0023_RS24900 or BCERE0023_RS22335) and (WP_000598804.1 or BCERE0023_RS27310 or BCERE0023_RS19015) and unknown genes and BCERE0023_RS19310 and BCERE0023_RS26750 and BCERE0023_RS00575 and (BCERE0023_RS21495 or BCERE0023_RS10340) and (BCERE0023_RS11210 or BCERE0023_RS22760) and unknown gene and BCERE0023_RS22835 and BCERE0023_RS29660 and (BCERE0023_RS20720 or BCERE0023_RS21300 or BCERE0023_RS00505) and BCERE0023_RS00725 and (BCERE0023_RS16115 or BCERE0023_RS05795) and BCERE0023_RS22360 and BCERE0023_RS00625 and BCERE0023_RS00730 and (BCERE0023_RS26235 or BCERE0023_RS10290) and BCERE0023_RS01870 and BCERE0023_RS21235 and BCERE0023_RS00680 and BCERE0023_RS19150 and BCERE0023_RS21170 and (WP_000655467.1 or BCERE0023_RS00335) and BCERE0023_RS00710 and BCERE0023_RS22845 and BCERE0023_RS00640 and BCERE0023_RS00715 and BCERE0023_RS00735 and (BCERE0023_RS10315 or BCERE0023_RS18880) and BCERE0023_RS00535

4. RNA transcription
   => RNA transcription  (cytosol)
   Genes: unknown gene and BCERE0023_RS07535 and (BCERE0023_RS26890 or BCERE0023_RS21095 or WP_000764066.1) and (BCERE0023_RS00750 or BCERE0023_RS00670) and (WP_000726620.1 or BCERE0023_RS00005) and BCERE0023_RS26715 and BCERE0023_RS19270 and BCERE0023_RS19105 and BCERE0023_RS00560 and unknown gene and BCERE0023_RS11445 and BCERE0023_RS19145 and BCERE0023_RS26710

Boundary reactions, cytosol, leaves the system: 2-(Hydroxymethyl)phenol; 4-Hydroxy-benzyl alcohol; 5-deoxyribose; 5-Methylthio-D-ribose; glycolaldehyde; Hydroquinone; Biotin; teichuronic acid (GlcA + GalNac, 45 repeating unit).

Boundary reactions, cytosol, both ways: 4,5-dihydroxy-2,3-pentanedione; Produced biomass; Peptidoglycan polymer (n-1 subunits).

Boundary reactions, extracellular space, both ways: meso-2,6-Diaminoheptanedioate; 2-Oxobutanoate; 4-Aminobutanoate; 4-Aminobenzoate; 5-Aminosalicylic Acid (Mesalamine); 5-Fluorouracil; 7-Aminoclonazepam; chenodeoxycholate; L-cysteate(1-); Tyr-194 of apo-glycogenin protein (primer for glycogen synthesis); Acetate; N-Acetyl-5-Aminosalicylic Acid; Acetoacetate; Acetaldehyde; N-acetyl-D-glucosamine; N-Acetylisoniazid; (R)-Acetoin; Adenosine; 2-Oxoglutarate; D-alanine; L-alanine; L-alanyl-L-aspartate; L-alanyl-L-glutamine; L-alanyl-L-glutamate; L-alanylglycine; L-alanyl-L-histidine; L-alanyl-L-leucine; L-alanyl-L-threonine; 7-Amino Nitrozepam; Arbutin; L-arginine; Arsenobetaine; L-asparagine; arsenite; arsenate; L-aspartate; (R)-3-hydroxybutyrate; R R 2 3 Butanediol; Biotin; Butyrate; butanesulfonate; benzoate; Benzamide; calcium(2+); Cadmium; cellobiose; L-cysteinylglycine; Chloramphenicol; Choline; Cholate; Citrate; Chloride; Carbon dioxide; Co2+; crotonobetaine; Cu2+; L-cysteine; Clonazepam; Dextrin; Gemcitabine; 2,2-Difluorodeoxyuridine; glycochenodeoxycholate; 2-deoxy-D-ribose; ethanesulfonate; Ethanol; 5-Fluorocytosine; Fe2+; Fe3+; Ferrichrome; Folate; Formate; D-Fructose; galactitol; D-Glucosamine; gamma-butyrobetaine; glycolaldehyde; glycocholate; D-glucose; D-gluconate; L-glutamine; L-glutamate; Glycine; Glycyl-L-asparagine; Glycyl-L-aspartate; glycine betaine; Glycerol; Glycerol 3-phosphate; Gly-Cys; Glycyl-L-glutamine; Glycyl-L-glutamate; glycogen, structure 2 (glycogenin-1,6-{7[1,4-Glc], 4[1,4-Glc]}); glycogen, structure 4 (glycogenin-1,6-{2[1,4-Glc], [1,4-Glc]}); glycogen, structure 5 (glycogenin-2[1,4-Glc]); Glycylleucine; Glycyl-L-methionine; Glycylphenylalanine; Glycylproline; Glycyl-L-tyrosine; proton; Water; Hydrogen sulfide; hexanesulfonate; Hg2+; L-histidine; Hypoxanthine; L-isoleucine; Isethionic acid; Isoniazid; potassium; Kestose (2 fru, 1 glc inulin-type fructo-oligosaccharide); Kestopentaose (4 fru, 1 glc inulin-type fructo-oligosaccharide); Kestotetraose (3 fru, 1 glc inulin-type fructo-oligosaccharide); D-lactate; L-lactate; L-leucine; L-lysine; Maltose; Maltohexaose; maltotriose; D-Mannose; methanol; D-Methionine; L-methionine; L-methionyl-L-alanine; L-methionine-R-sulfoxide; L-Methionine Sulfoxide; magnesium; Mn2+; D-Mannitol; Molybdate; 3-(n-Morpholino)Propanesulfonic Acid; Menaquinone 7; Menaquinone 8; methanesulfonate; Sodium; Nitrosochloramphenicol; Ammonium; nickel; Nitrite; Nitrate; Nitrazepam, Benzalin, Neozepam; O2; Ornithine; Orotate; oxalate(2-); Lead; L-phenylalanine; Protoheme; hydrogenphosphate; (R)-Pantothenate.

Boundary reactions, extracellular space, both ways: Diphosphate; L-proline; Putrescine; Pyruvate; R406; R788 (Fostamatinib); D-ribose; Riboflavin; Salicin; D-glucitol; D-serine; L-serine; sulfate; Spermidine; starch, structure 1 (1,6-{7[1,4-Glc], 4[1,4-Glc]}); starch, structure 2 (1,6-{2[1,4-Glc], [1,4-Glc]}); Succinate; Sucrose; sulfoacetate; Taurine; taurocholate; taurochenodeoxycholate; Thiamin; L-threonine; Trehalose; L-tryptophan; thiosulfate(2-); L-tyrosine; uracil; Urea; L-valine; Xanthine; Zinc.